Model Exported from COBRA Toolbox (emilpaulitz/PCM): MetaCyc:5-deoxystrigol biosynthesis
Organism: Arabidopsis thaliana
3 reactions and 3 genes.

reaction | equation | compartment | EC | gene rule | PMID
R10282: beta-carotene 9-cis-all-trans isomerase | beta-Carotene <-> 9-cis-beta-Carotene | chloroplast | 5.2.1.14 | D27 [AT1G03055] | -
R10557: 9-cis-beta-carotene:O2 oxidoreductase (9',10'-cleaving) | O2, oxygen + 9-cis-beta-Carotene <-> 9-cis-10'-Apo-beta-carotenal + beta-Ionone | chloroplast | 1.13.11.68 | CCD7 [AT2G44990] | -
R10558: 9-cis-10'-apo-beta-carotenal:O2 oxidoreductase (14,15-cleaving, carlactone-forming) | 2 O2, oxygen + 9-cis-10'-Apo-beta-carotenal <-> Carlactone + (2E,4E,6E)-7-Hydroxy-4-methylhepta-2,4,6-trienal | chloroplast | 1.13.11.69 | CCD8 [AT4G32810] | -

Genes: D27, CCD7, CCD8